L-valine degradation II in an organism or community that the file does not name
Subsystem of L_lactis_NZ9000 (DriesClose/Validation-PaRMMoSaHN), a genome-scale metabolic model of an organism or community that the file does not name. It holds 21 reactions and 8 genes.

reaction | equation | compartment | EC | gene rule | PMID
rxn00543_c0: Ethanol:NAD+ oxidoreductase | NAD + Ethanol ⇌ H+ + NADH + Acetaldehyde | cytosol | 1.1.1.1 | KDHFCO_04990 or KDHFCO_12640 | -
rxn00763_c0: Glycerol:NAD+ oxidoreductase | NAD + Glycerol ⇌ H+ + NADH + D-Glyceraldehyde | cytosol | 1.1.1.1 | KDHFCO_01455 or KDHFCO_01865 or KDHFCO_04990 or KDHFCO_06540 or KDHFCO_10675 or KDHFCO_12640 | -
rxn00806_c0: L-Leucine:2-oxoglutarate aminotransferase | 2-Oxoglutarate + L-Leucine ⇌ L-Glutamate + 4MOP | cytosol | 2.6.1.42 | KDHFCO_06155 | -
rxn00903_c0: L-Valine:2-oxoglutarate aminotransferase | 2-Oxoglutarate + L-Valine ⇌ L-Glutamate + 3-Methyl-2-oxobutanoate | cytosol | 2.6.1.42 | KDHFCO_06155 | -
rxn01575_c0: L-Isoleucine:2-oxoglutarate aminotransferase | 2-Oxoglutarate + L-Isoleucine ⇌ L-Glutamate + 3MOP | cytosol | 2.6.1.42 | KDHFCO_06155 | -
rxn02748_c0: (3S)-3-Methyl-2-oxopentanoate carboxy-lyase | H+ + 3MOP → CO2 + 2-Methylbutanal | cytosol | 4.1.1.72 | - | -
rxn01530_c0: Retinol:NAD+ oxidoreductase | NAD + Retinol ⇌ H+ + NADH + Retinal | cytosol | 1.1.1.1 | KDHFCO_00495 or KDHFCO_04990 or KDHFCO_12640 | -
rxn01710_c0: Propane-1,3-diol:NAD+ 1-oxidoreductase | H+ + NADH + Propanal ⇌ NAD + Optal | cytosol | 1.1.1.1 | KDHFCO_04990 or KDHFCO_12640 | -
rxn01902_c0: Phenylethylalcohol:NAD+ oxidoreductase | NAD + 2-phenylethanol ⇌ H+ + NADH + alpha-Tolualdehyde | cytosol | 1.1.1.1 | KDHFCO_04990 or KDHFCO_12640 | -
rxn02996_c0: 4-Hydroxyphenylethanol:NAD+ oxidoreductase | NAD + Tyrosol ⇌ H+ + NADH + 4-Hydroxyphenylacetaldehyde | cytosol | 1.1.1.1 | KDHFCO_04990 or KDHFCO_12640 | -
rxn03282_c0: rxn03282 | NAD + 5beta-Cholestane-3alpha,7alpha,26-triol ⇌ H+ + NADH + 3alpha,7alpha-Dihydroxy-5beta-cholestan-26-al | cytosol | 1.1.1.1 | KDHFCO_04990 or KDHFCO_12640 | -
rxn03333_c0: 3,4-Dihydroxyphenylethyleneglycol:NAD+ oxidoreductase | NAD + 3,4-Dihydroxyphenylethyleneglycol ⇌ H+ + NADH + 3,4-Dihydroxymandelaldehyde | cytosol | 1.1.1.1 | KDHFCO_04990 or KDHFCO_12640 | -
rxn03955_c0: 3-Methylbutanol:NAD(P) oxidoreductase | NAD + Isoamyl alcohol ⇌ H+ + NADH + 3-Methylbutanal | cytosol | 1.1.1.1 | KDHFCO_04990 or KDHFCO_12640 | -
rxn04726_c0: 1-hydroxymethylnaphthalene:NAD+ oxidoreductase | NAD + 1-Naphthalenemethanol ⇌ H+ + NADH + 1-Naphthaldehyde | cytosol | 1.1.1.1 | KDHFCO_04990 or KDHFCO_12640 | -
rxn04736_c0: (2-naphthyl)methanol:NAD+ oxidoreductase | NAD + (2-Naphthyl)methanol ⇌ H+ + NADH + 2-Naphthaldehyde | cytosol | 1.1.1.1 | KDHFCO_04990 or KDHFCO_12640 | -
rxn04908_c0: Trichloroethanol:NAD+ oxidoreductase | H+ + NADH + Chloral hydrate → H2O + NAD + Trichloroethanol | cytosol | 1.1.1.1 | KDHFCO_04990 or KDHFCO_12640 | -
rxn11809_c0: alcophosphamide:NAD+ oxidoreductase | H+ + NADH + Aldophosphamide ⇌ NAD + Alcophosphamide | cytosol | 1.1.1.1 | KDHFCO_04990 or KDHFCO_12640 | -
rxn11834_c0: 2-phenyl-1,3-propanediol monocarbamate:NAD+ oxidoreductase | NAD + 2-Phenyl-1,3-propanediol monocarbamate ⇌ H+ + NADH + 3-Carbamoyl-2-phenylpropionaldehyde | cytosol | 1.1.1.1 | KDHFCO_04990 or KDHFCO_12640 | -
rxn11838_c0: 4-hydroxy-5-phenyltetrahydro-1,3-oxazin-2-one:NAD+ oxidoreductase | NAD + 4-Hydroxy-5-phenyltetrahydro-1,3-oxazin-2-one ⇌ H+ + NADH + 5-Phenyl-1,3-oxazinane-2,4-dione | cytosol | 1.1.1.1 | KDHFCO_04990 or KDHFCO_12640 | -
rxn14054_c0: trans-3-Chloro-2-propene-1-ol:NAD+ oxidoreductase | NAD + trans-3-Chloro-2-propene-1-ol ⇌ H+ + NADH + 3-Chloroallyl aldehyde | cytosol | 1.1.1.1 | KDHFCO_04990 or KDHFCO_12640 | -
rxn14089_c0: cis-3-Chloro-2-propene-1-ol:NAD+ oxidoreductase | NAD + cis-3-Chloro-2-propene-1-ol ⇌ H+ + NADH + cis-3-Chloroallyl aldehyde | cytosol | 1.1.1.1 | KDHFCO_04990 or KDHFCO_12640 | -

Genes: KDHFCO_04990, KDHFCO_12640, KDHFCO_01455, KDHFCO_01865, KDHFCO_06540, KDHFCO_10675, KDHFCO_06155, KDHFCO_00495